EMBL GEMs Clostridium lentocellum DSM 5427: Alternate Carbon Metabolism
Organism: Clostridium lentocellum DSM 5427
81 reactions and 79 genes.
The model file names no subsystems; reactions are grouped by the subsystem or pathway that their identifiers have in BiGG, VMH, KEGG or MetaCyc, so a group may be only a fragment of its pathway.

1. S-Propane-1,2-diol facilitated transport
   (S)-Propane-1,2-diol [extracellular space] <-> (S)-Propane-1,2-diol [cytosol]

2. Lacaldehyde reductase (S-propane-1,2-diol forming), EC 1.1.1.77
   H+ + L-Lactaldehyde + Nicotinamide adenine dinucleotide - reduced <-> (S)-Propane-1,2-diol + Nicotinamide adenine dinucleotide  (cytosol)
   Genes: WP_013655577.1

3. Alpha-amylase (periplasm)
   1,4-alpha-D-glucan -> Maltohexaose  (periplasm)
   Genes: WP_013656178.1

4. Arbutin 6-phosphate glucohydrolase, EC 3.2.1.86
   Arbutin 6-phosphate + H2O -> D-Glucose 6-phosphate + Hydroquinone  (cytosol)
   Genes: WP_013658123.1

5. Phosphoglucomutase, EC 5.4.2.5
   D-Glucose 1-phosphate <-> D-Glucose 6-phosphate  (cytosol)
   Genes: WP_013657631.1 or WP_013657812.1

6. Alpha,alpha-trehalose-phosphate synthase (UDP-forming), EC 2.4.1.15
   D-Glucose 6-phosphate + UDPglucose -> H+ + Alpha,alpha'-Trehalose 6-phosphate + UDP  (cytosol)

7. Trehalose-6-phosphate hydrolase, EC 3.2.1.93
   H2O + Alpha,alpha'-Trehalose 6-phosphate -> D-Glucose 6-phosphate + D-Glucose  (cytosol)
   Genes: WP_013658413.1

8. Xylose isomerase, EC 5.3.1.5
   D-Glucose <-> D-Fructose  (cytosol)
   Genes: WP_013655089.1

9. Hexokinase (D-fructose:ATP), EC 2.7.1.4
   ATP + D-Fructose -> ADP + D-Fructose 6-phosphate + H+  (cytosol)
   Genes: WP_013655267.1 or WP_013658323.1

10. D-fructose 6-phosphate phosphatase
   D-Fructose 6-phosphate + H2O -> D-Fructose + Phosphate  (cytosol)
   Genes: WP_013656682.1

11. Mannose-6-phosphate isomerase, EC 5.3.1.8
   D-Mannose 6-phosphate <-> D-Fructose 6-phosphate  (cytosol)
   Genes: WP_013658327.1 or WP_013658542.1

12. N-Acetylneuraminate lyase, EC 4.1.3.3
   N-Acetylneuraminate -> N-Acetyl-D-mannosamine + Pyruvate  (cytosol)

13. N-acetyl-D-mannosamine kinase, EC 2.7.1.60
   N-Acetyl-D-mannosamine + ATP -> N-Acetyl-D-mannosamine 6-phosphate + ADP + H+  (cytosol)
   Genes: WP_013656669.1

14. N-acetylmannosamine 6-phosphate epimerase, EC 5.1.3.9
   N-Acetyl-D-mannosamine 6-phosphate <-> N-Acetyl-D-glucosamine 6-phosphate  (cytosol)

15. N-acetylglucosamine-6-phosphate deacetylase, EC 3.5.1.25
   N-Acetyl-D-glucosamine 6-phosphate + H2O -> Acetate + D-Glucosamine 6-phosphate  (cytosol)
   Genes: WP_013658239.1

16. Methylisocitrate lyase, EC 4.1.3.30
   Methylisocitrate <-> Pyruvate + Succinate  (cytosol)
   Genes: WP_013658536.1

17. Alcohol dehydrogenase (methanol), EC 1.1.1.244
   Methanol + Nicotinamide adenine dinucleotide <-> Formaldehyde + H+ + Nicotinamide adenine dinucleotide - reduced  (cytosol)
   Genes: WP_013655203.1

18. Alcohol dehydrogenase (glycerol), EC 1.1.1.72
   D-Glyceraldehyde + H+ + Nicotinamide adenine dinucleotide - reduced <-> Glycerol + Nicotinamide adenine dinucleotide  (cytosol)
   Genes: WP_013655577.1 or (WP_013658191.1 and WP_013658535.1)

19. Glycerol kinase, EC 2.7.1.30
   ATP + Glycerol -> ADP + Glycerol 3-phosphate + H+  (cytosol)
   Genes: WP_013655516.1

20. Glycerol-3-phosphate dehydrogenase (NADP), EC 1.1.1.94
   Glycerol 3-phosphate + Nicotinamide adenine dinucleotide phosphate <-> Dihydroxyacetone phosphate + H+ + Nicotinamide adenine dinucleotide phosphate - reduced  (cytosol)
   Genes: WP_013657291.1

21. Alkaline phosphatase, EC 3.1.3.2
   Dihydroxyacetone phosphate + H2O -> Dihydroxyacetone + Phosphate  (cytosol)
   Genes: WP_013658819.1

22. Tagatose-bisphosphate aldolase, EC 4.1.2.40
   D-Tagatose 1,6-biphosphate <-> Dihydroxyacetone phosphate + Glyceraldehyde 3-phosphate  (cytosol)

23. Glycerol-3-phosphatase, EC 3.1.3.21
   Glycerol 3-phosphate + H2O -> Glycerol + Phosphate  (cytosol)
   Genes: WP_013656682.1

24. Alcohol dehydrogenase (butanol), EC 1.1.1, 1.1.1.-
   Nicotinamide adenine dinucleotide + Butanol <-> Butanal + H+ + Nicotinamide adenine dinucleotide - reduced  (cytosol)
   Genes: WP_013655577.1

25. Allantoate amidohydrolase, EC 3.5.3.9
   Allantoate + 2 H+ + 2 H2O -> CO2 + 2 Ammonium + (-)-Ureidoglycolate  (cytosol)
   Genes: WP_013655584.1

26. Altronate hydrolase, EC 4.2.1.7
   D-Altronate -> 2-Dehydro-3-deoxy-D-gluconate + H2O  (cytosol)
   Genes: WP_013656244.1

27. 2-dehydro-3-deoxygluconokinase, EC 2.7.1.45
   2-Dehydro-3-deoxy-D-gluconate + ATP -> 2-Dehydro-3-deoxy-D-gluconate 6-phosphate + ADP + H+  (cytosol)
   Genes: WP_013658809.1 or WP_013658810.1

28. L-fucose isomerase, EC 5.3.1.3
   D Arabinose <-> D-Ribulose  (cytosol)
   Genes: WP_013657247.1

29. L-arabinose isomerase, EC 5.3.1.4
   L-Arabinose <-> L-Ribulose  (cytosol)
   Genes: WP_013655541.1

30. L-ribulokinase (L-ribulose), EC 2.7.1.16
   ATP + L-Ribulose -> ADP + H+ + L-Ribulose 5-phosphate  (cytosol)
   Genes: WP_013655542.1

31. L-ribulose-phosphate 4-epimerase, EC 5.1.3.4
   L-Ribulose 5-phosphate <-> D-Xylulose 5-phosphate  (cytosol)
   Genes: WP_013655543.1

32. 6-phospho-beta-glucosidase
   H2O + 6pgg c -> D-Glucose 6-phosphate + D-Glucose  (cytosol)
   Genes: WP_013658123.1

33. 3,5-cyclic-nucleotide phosphodiesterase
   H2O + Cyclic diguanosine monophosphate -> H+ + 5-Phosphoguanylyl(3->5)guanosine  (cytosol)
   Genes: WP_013655175.1 or WP_013655663.1 or WP_013656064.1 or WP_013656270.1 or WP_013656624.1 or WP_013656647.1 or WP_013657255.1

34. 2,4-dihydroxyhept-2-ene-1,7-dioic acid aldolase, EC 4.1.2.52
   2,4-Dihydroxyhept-2-enedioate -> Pyruvate + Succinic semialdehyde  (cytosol)

35. Beta-fructofuranosidase, EC 3.2.1.26
   H2O + Sucrose 6-phosphate -> D-Fructose + D-Glucose 6-phosphate  (cytosol)
   Genes: WP_013655105.1

36. Fructose-1-phosphate kinase, EC 2.7.1.56
   ATP + D-Fructose 1-phosphate -> ADP + D-Fructose 1,6-bisphosphate + H+  (cytosol)
   Genes: WP_013657202.1 or WP_013658797.1

37. A-galactosidase (melibiose), EC 3.2.1.22
   H2O + Melibiose -> D-Galactose + D-Glucose  (cytosol)
   Genes: WP_013655641.1 or WP_013656947.1 or WP_013657670.1 or WP_013658334.1 or WP_013658922.1

38. Galactokinase, EC 2.7.1.6
   ATP + D-Galactose <-> ADP + Alpha-D-Galactose 1-phosphate + H+  (cytosol)
   Genes: WP_013657944.1

39. UDPglucose--hexose-1-phosphate uridylyltransferase, EC 2.7.7.12
   Alpha-D-Galactose 1-phosphate + UDPglucose <-> D-Glucose 1-phosphate + UDPgalactose  (cytosol)

40. Maltodextrin phosphorylase (maltohexaose), EC 2.4.1.1
   Maltohexaose + Phosphate <-> D-Glucose 1-phosphate + Maltopentaose  (cytosol)

41. Amylomaltase (maltopentaose), EC 2.4.1.25
   Maltose + Maltopentaose -> D-Glucose + Maltohexaose  (cytosol)
   Genes: WP_013658792.1

42. Amylomaltase (maltohexaose), EC 2.4.1.25
   Maltose + Maltohexaose -> D-Glucose + Maltoheptaose  (cytosol)
   Genes: WP_013658792.1

43. Maltodextrin glucosidase (maltoheptaose), EC 3.2.1.20
   H2O + Maltoheptaose -> D-Glucose + Maltohexaose  (cytosol)
   Genes: WP_013656947.1 or WP_013657670.1 or WP_013657948.1

44. Maltodextrin glucosidase (maltohexaose), EC 3.2.1.20
   H2O + Maltohexaose -> D-Glucose + Maltopentaose  (cytosol)
   Genes: WP_013656947.1 or WP_013657670.1 or WP_013657948.1

45. Maltodextrin glucosidase (maltopentaose), EC 3.2.1.74
   H2O + Maltopentaose -> D-Glucose + Maltotetraose  (cytosol)
   Genes: WP_013656947.1 or WP_013657670.1 or WP_013657948.1

46. Amylomaltase (maltotetraose), EC 2.4.1.25
   Maltose + Maltotetraose -> D-Glucose + Maltopentaose  (cytosol)
   Genes: WP_013658792.1

47. Maltodextrin glucosidase (maltotetraose)
   H2O + Maltotetraose -> D-Glucose + Maltotriose  (cytosol)
   Genes: WP_013656947.1 or WP_013657670.1 or WP_013657948.1 or WP_013658805.1

48. Amylomaltase (maltotriose), EC 2.4.1.25
   Maltose + Maltotriose -> D-Glucose + Maltotetraose  (cytosol)
   Genes: WP_013658792.1

49. Maltodextrin glucosidase (maltotriose), EC 3.2.1.20
   H2O + Maltotriose -> D-Glucose + Maltose  (cytosol)
   Genes: WP_013656947.1 or WP_013657670.1 or WP_013657948.1 or WP_013658805.1

50. UDPglucose 4-epimerase, EC 5.1.3.2
   UDPglucose <-> UDPgalactose  (cytosol)
   Genes: WP_013657945.1 or WP_013658541.1

51. Glucuronate isomerase (D-glucuronate), EC 5.3.1.12
   D-Glucuronate <-> D-Fructuronate  (cytosol)
   Genes: WP_013656241.1

52. Mannonate oxidoreductase, EC 1.1.1.57
   D-Mannonate + Nicotinamide adenine dinucleotide <-> D-Fructuronate + H+ + Nicotinamide adenine dinucleotide - reduced  (cytosol)
   Genes: WP_013655598.1

53. Glucuronate isomerase (D-galacturonate), EC 5.3.1.12
   D-Galacturonate <-> D-Tagaturonate  (cytosol)
   Genes: WP_013656241.1

54. Tagaturonate reductase, EC 1.1.1.58
   D-Altronate + Nicotinamide adenine dinucleotide <-> H+ + Nicotinamide adenine dinucleotide - reduced + D-Tagaturonate  (cytosol)
   Genes: WP_013656243.1

55. Hydroxypyruvate reductase (NADH), EC 1.1.1.81
   H+ + Hydroxypyruvate + Nicotinamide adenine dinucleotide - reduced -> (R)-Glycerate + Nicotinamide adenine dinucleotide  (cytosol)
   Genes: WP_013656470.1

56. Ketoinositol reductase
   Myo-Inositol + Nicotinamide adenine dinucleotide phosphate <-> H+ + Nicotinamide adenine dinucleotide phosphate - reduced + 2-Inosose  (cytosol)
   Genes: WP_013656234.1

57. B-galactosidase, EC 3.2.1.23
   H2O + Lactose -> D-Galactose + D-Glucose  (cytosol)
   Genes: WP_013655302.1 or WP_013657590.1 or WP_013658665.1

58. B-galactosidase, EC 3.2.1.23
   H2O + Lactose -> D-Galactose + D-Glucose  (periplasm)
   Genes: WP_013657590.1

59. D-mannonate hydrolyase, EC 4.2.1.8
   D-Mannonate -> 2-Dehydro-3-deoxy-D-gluconate + H2O  (cytosol)
   Genes: WP_013655597.1

60. 2-Oxobutanoate formate lyase, EC 2.3.1.54
   2-Oxobutanoate + Coenzyme A -> Formate + Propanoyl-CoA  (cytosol)
   Genes: WP_013657258.1 or (WP_013656109.1 and WP_013656110.1) or (WP_013656109.1 and WP_013657258.1) or (WP_013656109.1 and WP_041713413.1)

61. 2-methylcitrate synthase, EC 2.3.3.5
   H2O + Oxaloacetate + Propanoyl-CoA -> 2-Methylcitrate + Coenzyme A + H+  (cytosol)

62. Phosphate acetyltransferase, EC 2.3.1.8
   Phosphate + Propanoyl-CoA -> Coenzyme A + Propanoyl phosphate  (cytosol)
   Genes: WP_013657318.1

63. Propionate kinase, EC 2.7.2.15
   ADP + Propanoyl phosphate <-> ATP + Propionate (n-C3:0)  (cytosol)
   Genes: WP_013657317.1

64. Acetate-CoA ligase (ADP-forming), EC 6.2.1.13
   ATP + Coenzyme A + Propionate (n-C3:0) -> ADP + Phosphate + Propanoyl-CoA  (cytosol)

65. Phenylacetate-CoA ligase, EC 6.2.1.30
   ATP + Coenzyme A + Phenylacetic acid -> AMP + Phenylacetyl-CoA + Diphosphate  (cytosol)
   Genes: WP_013655805.1

66. Phosphofructokinase, EC 2.7.1.56
   ATP + D-Tagatose 6-phosphate -> ADP + H+ + D-Tagatose 1,6-biphosphate  (cytosol)
   Genes: WP_013657596.1 or WP_050794726.1

67. Phosphoglycolate phosphatase, EC 3.1.3.18
   2-Phosphoglycolate + H2O -> Glycolate + Phosphate  (cytosol)
   Genes: WP_013656924.1 or WP_013657601.1 or WP_013658093.1 or WP_013658990.1

68. Phosphomannomutase, EC 5.4.2.8
   D-Mannose 1-phosphate <-> D-Mannose 6-phosphate  (cytosol)
   Genes: WP_013658542.1 or WP_013659077.1

69. Mannose 6-phosphate phosphatase
   H2O + D-Mannose 6-phosphate -> D-Mannose + Phosphate  (cytosol)
   Genes: WP_013656682.1

70. Hexokinase (D-mannose:ATP), EC 2.7.1.7
   ATP + D-Mannose -> ADP + H+ + D-Mannose 6-phosphate  (cytosol)

71. Phosphopentomutase, EC 5.4.2, 5.4.2.2, 5.4.2.7
   Alpha-D-Ribose 1-phosphate <-> Alpha-D-Ribose 5-phosphate  (cytosol)
   Genes: WP_013657280.1

72. Ribose 5-phosphate phosphatase
   H2O + Alpha-D-Ribose 5-phosphate -> Phosphate + D-Ribose  (cytosol)
   Genes: WP_013656682.1

73. Ribokinase, EC 2.7.1.15
   ATP + D-Ribose -> ADP + H+ + Alpha-D-Ribose 5-phosphate  (cytosol)
   Genes: WP_013656342.1 or WP_013656411.1

74. Phosphopentomutase 2 (deoxyribose), EC 5.4.2.7
   2-Deoxy-D-ribose 1-phosphate <-> 2-Deoxy-D-ribose 5-phosphate  (cytosol)
   Genes: WP_013657280.1

75. Deoxyribose-phosphate aldolase, EC 4.1.2.4
   2-Deoxy-D-ribose 5-phosphate -> Acetaldehyde + Glyceraldehyde 3-phosphate  (cytosol)
   Genes: WP_013656174.1

76. Aldehyde dehydrogenase (acetaldehyde, NAD), EC 1.2.1.5
   Acetaldehyde + H2O + Nicotinamide adenine dinucleotide -> Acetate + 2 H+ + Nicotinamide adenine dinucleotide - reduced  (cytosol)
   Genes: WP_013657006.1

77. Sucrose hydrolyzing enzyme, EC 3.2.1.48
   H2O + Sucrose -> D-Fructose + D-Glucose  (cytosol)
   Genes: WP_013657948.1

78. Xylose isomerase, EC 5.3.1.5
   D-Xylose <-> D-Xylulose  (cytosol)
   Genes: WP_013655089.1

79. Xylulokinase, EC 2.7.1.17
   ATP + D-Xylulose -> ADP + H+ + D-Xylulose 5-phosphate  (cytosol)
   Genes: WP_013655088.1

80. L-xylulokinase, EC 2.7.1.53
   ATP + L-Xylulose -> ADP + H+ + L-Xylulose 5-phosphate  (cytosol)

81. L-xylulose 5-phosphate 3-epimerase, EC 5.1.3.22
   L-Xylulose 5-phosphate -> L-Ribulose 5-phosphate  (cytosol)
   Genes: WP_013655543.1

Genes: WP_013656178.1, WP_013658123.1, WP_013658239.1, WP_013655203.1, WP_013655577.1, WP_013658191.1, WP_013658535.1, WP_013657006.1, WP_013658819.1, WP_013655584.1, WP_013656244.1, WP_013658792.1, WP_013656669.1, WP_013657247.1, WP_013655541.1, WP_013655175.1, WP_013655663.1, WP_013656064.1, WP_013656270.1, WP_013656624.1, WP_013656647.1, WP_013657255.1, WP_013658809.1, WP_013658810.1, WP_013656174.1, WP_013656682.1, WP_013655105.1, WP_013657202.1, WP_013658797.1, WP_013657291.1, WP_013657944.1, WP_013655641.1, WP_013656947.1, WP_013657670.1, WP_013658334.1, WP_013658922.1, WP_013655516.1, WP_013656241.1, WP_013655267.1, WP_013658323.1, WP_013656470.1, WP_013656234.1, WP_013655302.1, WP_013657590.1, WP_013658665.1, WP_013658327.1, WP_013658542.1, WP_013655598.1, WP_013658536.1, WP_013657948.1, WP_013658805.1, WP_013655597.1, WP_013657258.1, WP_013656109.1, WP_013656110.1, WP_041713413.1, WP_013655805.1, WP_013657596.1, WP_050794726.1, WP_013656924.1, WP_013657601.1, WP_013658093.1, WP_013658990.1, WP_013657631.1, WP_013657812.1, WP_013659077.1, WP_013657317.1, WP_013657280.1, WP_013657318.1, WP_013656342.1, WP_013656411.1, WP_013655542.1, WP_013655543.1, WP_013656243.1, WP_013658413.1, WP_013657945.1, WP_013658541.1, WP_013655089.1, WP_013655088.1